AGORA2 Streptococcus agalactiae LMG 15092: Cell wall biosynthesis
Organism: Streptococcus agalactiae LMG 15092
60 reactions and 33 genes.

1. R07384
   CMP + 2 proton + Plasmenylethanolamine ⇌ 1-Alkenyl-2-acylglycerol + CDP-ethanolamine(1-)  (cytosol)
   Genes: mraY [WP_000480020.1] or SAG0088_RS118790
   MetaNetX MNXR17268

2. CDP-glycerol polyglycerophosphate glycerophosphotransferase
   N-Acetyl-beta-D-mannosaminyl-1,4-N-acetyl-D- glucosaminyldiphosphoundecaprenol + 45 CDPglycerol ⇌ 45 CMP + 45 proton + Prenol-45n teichoic acid  (cytosol)
   MetaNetX MNXR28650

3. D-alanine-polyphosphoribitol ligase
   45 D-alanine + 45 ATP + Prenol-45n teichoic acid → 45 AMP + 45 Water + 45 Diphosphate + Prenol-45n teichoic acid-alanine substituted  (cytosol)
   Genes: (SAG0088_RS120105 or dltC [WP_000351975.1]) and SAG0088_RS120095 and SAG0088_RS120110 and SAG0088_RS120100
   MetaNetX MNXR28649

4. Teichoic acid D-alanine substituted export
   Peptidoglycan polymer (n-1 subunits) + Prenol-45n teichoic acid-alanine substituted ⇌ glycerol teichoic acid (n=45), linked, D-ala substituted + Undecaprenyl phosphate  (cytosol)
   MetaNetX MNXR28654

5. UDP-N-acetylglucosamine:undecaprenylphosphate N-acetylglucosamine -1-phosphate transferase, EC 2.7.8.33
   UDP-N-acetyl-alpha-D-glucosamine(2-) + Undecaprenyl phosphate → UMP + Undecaprenyl diphospho N-acetyl-glucosamine  (cytosol)
   Genes: SAG0088_RS117440
   MetaNetX MNXR81467

6. Minor teichoic acid synthesis (n=30)
   Water + 30 UDP-N-acetyl-D-galactosamine(2-) + 30 UDPglucose ⇌ minor teichoic acid (acetylgalactosamine glucose phosphate, n=30) + 30 UDP + 30 UMP  (cytosol)
   MetaNetX MNXR84311

7. phospho-N-acetylmuramoyl-pentapeptide-transferase (gamma-glutamate), EC 2.7.8.13
   UDP-N-acetylmuramoyl-L-alanyl-gamma-D-glutamyl-L-lysyl-D-alanyl-D-alanine + Undecaprenyl phosphate → Undecaprenyl-diphospho-N-acetylmuramoyl-L-alanyl-gamma-D-glutamyl-L-lysyl-D-alanyl-D-alanine + UMP  (cytosol)
   Genes: mraY [WP_000480020.1] or SAG0088_RS118790
   MetaNetX MNXR55822

8. UDP-N-acetylglucosamine-N-acetylmuramyl-(pentapeptide)pyrophosphoryl-undecaprenol N-acetylglucosamine transferase, EC 2.4.1.227
   Undecaprenyl-diphospho-N-acetylmuramoyl-L-alanyl-gamma-D-glutamyl-L-lysyl-D-alanyl-D-alanine + UDP-N-acetyl-alpha-D-glucosamine(2-) → proton + Undecaprenyl-diphospho-N-acetylmuramoyl-(N-acetylglucosamine)-L-alanyl-gamma-D-glutamyl-L-lysyl-D-alanyl-D-alanine + UDP  (cytosol)
   Genes: QOR44_RS02635 [WP_000516700.1] or SAG0088_RS117145
   MetaNetX MNXR55984

9. glutamine synthetase (uaaGgla), EC 6.3.1.2
   ATP + Ammonium + Undecaprenyl-diphospho-N-acetylmuramoyl-(N-acetylglucosamine)-L-alanyl-gamma-D-glutamyl-L-lysyl-D-alanyl-D-alanine → ADP + proton + hydrogenphosphate + Undecaprenyl-diphospho-N-acetylmuramoyl-(N-acetylglucosamine)-L-alanyl-D-isoglutaminyl-L-lysyl-D-alanyl-D-alanine  (cytosol)
   Genes: SAG0088_RS115085
   MetaNetX MNXR83020

10. phospho-N-acetylmuramoyl-pentapeptide-transferase (meso-2,6-diaminopimelate), EC 2.7.8.13
   Undecaprenyl phosphate + UDP-N-acetylmuramoyl-L-alanyl-D-glutamyl-meso-2,6-diaminopimeloyl-D-alanyl-D-alanine → Undecaprenyl-diphospho-N-acetylmuramoyl-L-alanyl-D-glutamyl-meso-2,6-diaminopimeloyl-D-alanyl-D-alanine + UMP  (cytosol)
   Genes: SAG0088_RS118790 or mraY [WP_000480020.1]
   MetaNetX MNXR4101

11. UDP-N-acetylglucosamine-N-acetylmuramyl-(pentapeptide)pyrophosphoryl-undecaprenol N-acetylglucosamine transferase, EC 2.4.1.227
   UDP-N-acetyl-alpha-D-glucosamine(2-) + Undecaprenyl-diphospho-N-acetylmuramoyl-L-alanyl-D-glutamyl-meso-2,6-diaminopimeloyl-D-alanyl-D-alanine → proton + Undecaprenyl-diphospho-N-acetylmuramoyl-(N-acetylglucosamine)-L-ala-D-glu-meso-2,6-diaminopimeloyl-D-ala-D-ala + UDP  (cytosol)
   Genes: SAG0088_RS117145 or QOR44_RS02635 [WP_000516700.1]
   MetaNetX MNXR55985

12. glutamine synthetase (uaagmda), EC 6.3.1.2
   ATP + Ammonium + Undecaprenyl-diphospho-N-acetylmuramoyl-(N-acetylglucosamine)-L-ala-D-glu-meso-2,6-diaminopimeloyl-D-ala-D-ala → ADP + proton + hydrogenphosphate + Undecaprenyl-diphospho-N-acetylmuramoyl-(N-acetylglucosamine)-L-alanyl-D-glutaminyl-meso-2,6-diaminopimeloyl-D-alanyl-D-alanine  (cytosol)
   Genes: SAG0088_RS115085
   MetaNetX MNXR83021

13. Peptidoglycan subunit synthesis
   Peptidoglycan polymer (n-1 subunits) + proton + Undecaprenyl-diphospho-N-acetylmuramoyl-(N-acetylglucosamine)-L-ala-D-glu-meso-2,6-diaminopimeloyl-D-ala-D-ala → Peptidoglycan polymer (n subunits) + Carbon dioxide + Undecaprenyl diphosphate  (cytosol)
   Genes: SAG0088_RS114770 or SAG0088_RS118740 or SAG0088_RS117880
   MetaNetX MNXR67415

14. undecaprenyl-diphosphatase, EC 3.6.1.27
   Water + Undecaprenyl diphosphate → proton + hydrogenphosphate + Undecaprenyl phosphate  (cytosol)
   Genes: SAG0088_RS117450 or WP_000905327.1
   MetaNetX MNXR55989

15. Teichoic acid glucose substituted export
   Peptidoglycan polymer (n-1 subunits) + Prenol-45n teichoic acid-glucose substituted ⇌ glycerol teichoic acid (n=45), linked, glucose substituted + Undecaprenyl phosphate  (cytosol)
   MetaNetX MNXR28653

16. Teichoic acid unsubstituted export
   Peptidoglycan polymer (n-1 subunits) + Prenol-45n teichoic acid ⇌ glycerol teichoic acid (n=45), linked, unsubstituted + Undecaprenyl phosphate  (cytosol)
   MetaNetX MNXR28652

17. Polyglycerol-phosphate alpha-glucosyltransferase
   Prenol-45n teichoic acid + 45 UDPglucose ⇌ 45 proton + Prenol-45n teichoic acid-glucose substituted + 45 UDP  (cytosol)
   MetaNetX MNXR80491

18. Ethanolamine ammonia-lyase, EC 4.3.1.7
   Ethanolamine → Acetaldehyde + Ammonium  (cytosol)
   Genes: SAG0088_RS114220 or WP_000572887.1
   Rhea 15316; KEGG R00749; MetaNetX MNXR97968

19. glucosamine-1-phosphate N-acetyltransferase, EC 2.3.1.157
   Acetyl-CoA + D-Glucosamine 1-phosphate → N-Acetyl-D-glucosamine 1-phosphate + Coenzyme A + proton  (cytosol)
   Genes: 1154821.3.574_5_4.peg
   MetaNetX MNXR2417

20. glutamine synthetase (uaaAgld), EC 6.3.1.2
   ATP + Ammonium + Undecaprenyl-diphospho-N-acetylmuramoyl-(N-acetylglucosamine)-L-alanyl-D-glutamyl-L-lysyl-D-alanyl-D-alanine → ADP + proton + hydrogenphosphate + Undecaprenyl-diphospho-N-acetylmuramoyl-(N-acetylglucosamine)-L-alanyl-D-glutaminyl-L-lysyl-D-alanyl-D-alanine  (cytosol)
   Genes: SAG0088_RS115085
   MetaNetX MNXR83019

21. Hexadecanoyl(palmitoyl)-glycerol-3-phosphate O-acyltransferase
   Glycerol 3-phosphate + fa6coa,Iso-C16:0 CoA Isohexadecanoyl-CoA ⇌ 1-hexadecanoyl-sn-glycerol 3-phosphate + Coenzyme A  (cytosol)
   Genes: WP_001877125.1 or (SAG0088_RS119100 and SAG0088_RS112340)
   MetaNetX MNXR80496

22. isoheptadecanoyl-UDP-glucosyltransferase (monoglucosyl)
   1,2-Diisoheptadecanoyl-sn-glycerol + UDPglucose ⇌ proton + Monoglucosyl-1,2 diisoheptadecanoylglycerol + UDP  (cytosol)
   MetaNetX MNXR80528

23. isoheptadecanoyl-UDP-glucosyltransferase (diglucosyl)
   Monoglucosyl-1,2 diisoheptadecanoylglycerol + UDPglucose ⇌ Diglucosyl-1,2 diisoheptadecanoylglycerol + proton + UDP  (cytosol)
   MetaNetX MNXR80519

24. isoheptadecanoyl-lipoteichoic acid synthesis (n=24), linked, unsubstituted, EC 2.7.8.12
   24 CDPglycerol + Diglucosyl-1,2 diisoheptadecanoylglycerol ⇌ 24 CMP + 24 proton + Isoheptadecanoyllipoteichoic acid (n=24), linked, unsubstituted  (cytosol)
   MetaNetX MNXR28749

25. Isoheptadecanoyl-lipoteichoic acid synthesis n=24 linked glucose substituted
   Isoheptadecanoyllipoteichoic acid (n=24), linked, unsubstituted + 24 UDPglucose ⇌ 24 proton + Isoheptadecanoyllipoteichoic acid (n=24), linked, glucose substituted + 24 UDP  (cytosol)
   MetaNetX MNXR80537

26. Isoheptadecanoyl-lipoteichoic acid synthesis n=24 unlinked D-alanine substituted
   24 D-alanine + 24 ATP + Isoheptadecanoyllipoteichoic acid (n=24), linked, unsubstituted → 24 AMP + 24 Water + Isoheptadecanoyllipoteichoic acid (n=24), linked, D-alanine substituted + 24 Diphosphate  (cytosol)
   Genes: SAG0088_RS120110
   MetaNetX MNXR28776

27. isoheptadecanoyl-lipoteichoic acid synthesis (n=24), linked, N-acetylglucosamine substituted, EC 2.7.8.-
   Isoheptadecanoyllipoteichoic acid (n=24), linked, unsubstituted + 24 UDP-N-acetyl-alpha-D-glucosamine(2-) ⇌ 24 proton + Isoheptadecanoyllipoteichoic acid (n=24), linked, N-acetyl-D-glucosamine + 24 UDP  (cytosol)
   Genes: SAG0088_RS117440
   MetaNetX MNXR67457

28. phosphoglucosamine mutase, EC 5.4.2.10
   D-Glucosamine 1-phosphate ⇌ D-Glucosamine 6-phosphate  (cytosol)
   Genes: 1154821.3.1798_3.peg
   MetaNetX MNXR4183

29. Stearoyl-glycerol-3-phosphate O-acyltransferase
   Glycerol 3-phosphate + Stearoyl-CoA (n-C18:0CoA) → 1-octadecanoyl-sn-glycerol 3-phosphate + Coenzyme A  (cytosol)
   Genes: WP_001877125.1 or (SAG0088_RS112340 and SAG0088_RS119100)
   MetaNetX MNXR92341

30. Stearoyl-UDP-glucosyltransferase monoglucosyl
   1,2-Diacyl-sn-glycerol (dioctadecanoyl, n-C18:0) + UDPglucose → proton + Monoglucosyl-1,2 distearoylglycerol + UDP  (cytosol)
   MetaNetX MNXR94335

31. Stearoyl-UDP-glucosyltransferase diglucosyl
   Monoglucosyl-1,2 distearoylglycerol + UDPglucose → Diglucosyl-1,2 distearoylglycerol + proton + UDP  (cytosol)
   MetaNetX MNXR80518

32. stearoyl-lipoteichoic acid synthesis (n=24), linked, unsubstituted, EC 2.7.8.12
   24 CDPglycerol + Diglucosyl-1,2 distearoylglycerol ⇌ 24 CMP + 24 proton + Stearoyllipoteichoic acid (n=24), linked, unsubstituted  (cytosol)
   MetaNetX MNXR28748

33. Stearoyl-lipoteichoic acsd synthesis n=24 linked glucose substituted
   Stearoyllipoteichoic acid (n=24), linked, unsubstituted + 24 UDPglucose ⇌ 24 proton + Stearoyllipoteichoic acid (n=24), linked, glucose substituted + 24 UDP  (cytosol)
   MetaNetX MNXR80536

34. Stearoyl-lipoteichoic acid synthesis n=24 unlinked D-alanine substituted
   24 D-alanine + 24 ATP + Stearoyllipoteichoic acid (n=24), linked, unsubstituted → 24 AMP + 24 Water + 24 Diphosphate + Stearoyllipoteichoic acid (n=24), linked, D-alanine substituted  (cytosol)
   Genes: SAG0088_RS120110
   MetaNetX MNXR28775

35. stearoyl-lipoteichoic acid synthesis (n=24), linked, N-acetylglucosamine substituted, EC 2.7.8.-
   Stearoyllipoteichoic acid (n=24), linked, unsubstituted + 24 UDP-N-acetyl-alpha-D-glucosamine(2-) ⇌ 24 proton + Stearoyllipoteichoic acid (n=24), linked, N-acetyl-D-glucosamine + 24 UDP  (cytosol)
   Genes: SAG0088_RS117440
   MetaNetX MNXR67456

36. Tetradecanoyl-CoA(myristoyl)-glycerol-3-phosphate O-acyltransferase
   Glycerol 3-phosphate + Tetradecanoyl-CoA (n-C14:0CoA) ⇌ 1-tetradecanoyl-sn-glycerol 3-phosphate + Coenzyme A  (cytosol)
   Genes: WP_001877125.1 or (SAG0088_RS119100 and SAG0088_RS112340)
   MetaNetX MNXR28660

37. DTDP-4-Dehydrorhamnose 3, 5-Epimerase, EC 5.1.3.13
   dTDP-4-dehydro-6-deoxy-alpha-D-glucose(2-) → dTDP-4-dehydro-6-deoxy-L-mannose(2-)  (cytosol)
   Genes: SAG0088_RS119230 or WP_000139163.1
   MetaNetX MNXR74752

38. anteisoheptadecanoyl-lipoteichoic acid synthesis (n=24), linked, unsubstituted, EC 2.7.8.12
   24 CDPglycerol + Diglucosyl-1,2 dianteisoheptadecanoylglycerol ⇌ Anteisoheptadecanoyllipoteichoic acid (n=24), linked, unsubstituted + 24 CMP + 24 proton  (cytosol)
   MetaNetX MNXR28750

39. Anteisoheptadecanoyl-lipoteichoic acid synthesis n=24 linked glucose substituted
   Anteisoheptadecanoyllipoteichoic acid (n=24), linked, unsubstituted + 24 UDPglucose ⇌ Anteisoheptadecanoyllipoteichoic acid (n=24), linked, glucose substituted + 24 proton + 24 UDP  (cytosol)
   MetaNetX MNXR80538

40. Anteisoheptadecanoyl-lipoteichoic acid synthesis n=24 unlinked D-alanine substituted
   Anteisoheptadecanoyllipoteichoic acid (n=24), linked, unsubstituted + 24 D-alanine + 24 ATP → Anteisoheptadecanoyllipoteichoic acid (n=24), linked, D-alanine substituted + 24 AMP + 24 Water + 24 Diphosphate  (cytosol)
   Genes: SAG0088_RS120110
   MetaNetX MNXR28777

41. anteisoheptadecanoyl-lipoteichoic acid synthesis (n=24), linked, N-acetylglucosamine substituted, EC 2.7.8.-
   Anteisoheptadecanoyllipoteichoic acid (n=24), linked, unsubstituted + 24 UDP-N-acetyl-alpha-D-glucosamine(2-) ⇌ Anteisoheptadecanoyllipoteichoic acid (n=24), linked, N-acetyl-D-glucosamine + 24 proton + 24 UDP  (cytosol)
   Genes: SAG0088_RS117440
   MetaNetX MNXR67458

42. Myristoyl-lipoteichoic acid synthesis n=24 unlinked D-alanine substituted
   24 D-alanine + 24 ATP + Myristoyllipoteichoic acid (n=24), linked, unsubstituted → 24 AMP + 24 Water + Myristoyllipoteichoic acid (n=24), linked, D-alanine substituted + 24 Diphosphate  (cytosol)
   Genes: SAG0088_RS120110
   MetaNetX MNXR94336

43. Palmitoyl-lipoteichoic acid synthesis n=24 unlinked D-alanine substituted
   24 D-alanine + 24 ATP + Palmitoyllipoteichoic acid (n=24), linked, unsubstituted → 24 AMP + 24 Water + Palmitoyllipoteichoic acid (n=24), linked, D-alanine substituted + 24 Diphosphate  (cytosol)
   Genes: SAG0088_RS120110
   MetaNetX MNXR28773

44. Anteisopentadecanoyl-lipoteichoic acid synthesis n=24 unlinked D-alanine substituted
   Anteisopentadecanoyllipoteichoic acid (n=24), linked, unsubstituted + 24 D-alanine + 24 ATP → Anteisopentadecanoyllipoteichoic acid (n=24), linked, D-alanine substituted + 24 AMP + 24 Water + 24 Diphosphate  (cytosol)
   Genes: SAG0088_RS120110
   MetaNetX MNXR80543

45. Isotetradecanoyl-lipoteichoic acid synthesis n=24 unlinked D-alanine substituted
   24 D-alanine + 24 ATP + Isotetradecanoyllipoteichoic acid (n=24), linked, unsubstituted → 24 AMP + 24 Water + Isotetradecanoyllipoteichoic acid (n=24), linked, D-alanine substituted + 24 Diphosphate  (cytosol)
   Genes: SAG0088_RS120110
   MetaNetX MNXR28778

46. Isopentadecanoyl-lipoteichoic acid synthesis n=24 unlinked D-alanine substituted
   24 D-alanine + 24 ATP + Isopentadecanoyllipoteichoic acid (n=24), linked, unsubstituted → 24 AMP + 24 Water + Isopentadecanoyllipoteichoic acid (n=24), linked, D-alanine substituted + 24 Diphosphate  (cytosol)
   Genes: SAG0088_RS120110
   MetaNetX MNXR28779

47. Isohexadecanoyl-lipoteichoic acid synthesis n=24 unlinked D-alanine substituted
   24 D-alanine + 24 ATP + Isohexadecanoyllipoteichoic acid (n=24), linked, unsubstituted → 24 AMP + 24 Water + Isohexadecanoyllipoteichoic acid (n=24), linked, D-alanine substituted + 24 Diphosphate  (cytosol)
   Genes: SAG0088_RS120110
   MetaNetX MNXR28781

48. myristoyl-lipoteichoic acid synthesis (n=24), linked, N-acetylglucosamine substituted, EC 2.7.8.-
   Myristoyllipoteichoic acid (n=24), linked, unsubstituted + 24 UDP-N-acetyl-alpha-D-glucosamine(2-) ⇌ 24 proton + Myristoyllipoteichoic acid (n=24), linked, N-acetyl-D-glucosamine + 24 UDP  (cytosol)
   Genes: SAG0088_RS117440
   MetaNetX MNXR67455

49. palmitoyl-lipoteichoic acid synthesis (n=24), linked, N-acetylglucosamine substituted, EC 2.7.8.-
   Palmitoyllipoteichoic acid (n=24), linked, unsubstituted + 24 UDP-N-acetyl-alpha-D-glucosamine(2-) ⇌ 24 proton + Palmitoyllipoteichoic acid (n=24), linked, N-acetyl-D-glucosamine + 24 UDP  (cytosol)
   Genes: SAG0088_RS117440
   MetaNetX MNXR67454

50. anteisopentadecanoyl-lipoteichoic acid synthesis (n=24), linked, N-acetylglucosamine substituted, EC 2.7.8.-
   Anteisopentadecanoyllipoteichoic acid (n=24), linked, unsubstituted + 24 UDP-N-acetyl-alpha-D-glucosamine(2-) ⇌ Anteisopentadecanoyllipoteichoic acid (n=24), linked, N-acetyl-D-glucosamine + 24 proton + 24 UDP  (cytosol)
   Genes: SAG0088_RS117440
   MetaNetX MNXR67461

51. isotetradecanoyl-lipoteichoic acid synthesis (n=24), linked, N-acetylglucosamine substituted, EC 2.7.8.-
   Isotetradecanoyllipoteichoic acid (n=24), linked, unsubstituted + 24 UDP-N-acetyl-alpha-D-glucosamine(2-) ⇌ 24 proton + Isotetradecanoyllipoteichoic acid (n=24), linked, N-acetyl-D-glucosamine + 24 UDP  (cytosol)
   Genes: SAG0088_RS117440
   MetaNetX MNXR67459

52. isopentadecanoyl-lipoteichoic acid synthesis (n=24), linked, N-acetylglucosamine substituted, EC 2.7.8.-
   Isopentadecanoyllipoteichoic acid (n=24), linked, unsubstituted + 24 UDP-N-acetyl-alpha-D-glucosamine(2-) ⇌ 24 proton + Isopentadecanoyllipoteichoic acid (n=24), linked, N-acetyl-D-glucosamine + 24 UDP  (cytosol)
   Genes: SAG0088_RS117440
   MetaNetX MNXR67460

53. isohexadecanoyl-lipoteichoic acid synthesis (n=24), linked, N-acetylglucosamine substituted, EC 2.7.8.-
   Isohexadecanoyllipoteichoic acid (n=24), linked, unsubstituted + 24 UDP-N-acetyl-alpha-D-glucosamine(2-) ⇌ 24 proton + Isohexadecanoyllipoteichoic acid (n=24), linked, N-acetyl-D-glucosamine + 24 UDP  (cytosol)
   Genes: SAG0088_RS117440
   MetaNetX MNXR67462

54. UDP-N-acetylenolpyruvoylglucosamine reductase, EC 1.1.1.158
   proton + Nicotinamide adenine dinucleotide phosphate - reduced + UDP-N-acetyl-3-O-(1-carboxyvinyl)-D-glucosamine → Nicotinamide adenine dinucleotide phosphate + UDP-N-acetylmuramate  (cytosol)
   Genes: murB [WP_000598027.1] or SAG0088_RS112565
   MetaNetX MNXR55988

55. UDP-N-acetylmuramoyl-L-alanine synthetase, EC 6.3.2.8
   L-alanine + ATP + UDP-N-acetylmuramate → ADP + proton + hydrogenphosphate + UDP-N-acetylmuramoyl-L-alanine  (cytosol)
   Genes: SAG0088_RS120350
   MetaNetX MNXR55986

56. UDP-N-acetylmuramoyl-L-alanyl-D-glutamate synthetase, EC 6.3.2.9
   ATP + D-Glutamate + UDP-N-acetylmuramoyl-L-alanine → ADP + proton + hydrogenphosphate + UDP-N-acetylmuramoyl-L-alanyl-D-glutamate  (cytosol)
   Genes: murD [WP_000849681.1] or SAG0088_RS117150
   MetaNetX MNXR5205

57. UDP-N-acetylmuramoyl-L-alanyl-D-glutamate:L-lysine ligase
   ATP + L-lysine + UDP-N-acetylmuramoyl-L-alanyl-D-glutamate ⇌ ADP + proton + hydrogenphosphate + UDP-N-acetylmuramoyl-L-alanyl-alpha-D-glutamyl-L-lysine  (cytosol)
   Genes: SAG0088_RS117805 or QOR44_RS02240 [WP_000412414.1]

58. UDP-N-acetylmuramoyl-L-alanyl-D-glutamyl-meso-2,6-diaminopimelate synthetase, EC 6.3.2.13
   meso-2,6-Diaminoheptanedioate + ATP + UDP-N-acetylmuramoyl-L-alanyl-D-glutamate → ADP + proton + hydrogenphosphate + UDP-N-acetylmuramoyl-L-alanyl-D-gamma-glutamyl-meso-2,6-diaminopimelate  (cytosol)
   MetaNetX MNXR5186

59. UDP-N-acetylmuramoyl-L-alanyl-D-glutamyl-meso-2,6-diaminopimeloyl-D-alanyl-D-alanine synthetase, EC 6.3.2.15
   D-Alanyl-D-alanine + ATP + UDP-N-acetylmuramoyl-L-alanyl-D-gamma-glutamyl-meso-2,6-diaminopimelate → ADP + proton + hydrogenphosphate + UDP-N-acetylmuramoyl-L-alanyl-D-glutamyl-meso-2,6-diaminopimeloyl-D-alanyl-D-alanine  (cytosol)
   MetaNetX MNXR5251

60. Undecaprenyl diphosphate synthase, EC 2.5.1.31
   Farnesyl diphosphate + 8 Isopentenyl diphosphate → 8 Diphosphate + Undecaprenyl diphosphate  (cytosol)
   Genes: SAG0088_RS115415
   MetaNetX MNXR55990

Genes: SAG0088_RS117440, SAG0088_RS120105, dltC, SAG0088_RS120095, SAG0088_RS120110, SAG0088_RS120100, SAG0088_RS117805, QOR44_RS02240, mraY, SAG0088_RS118790, SAG0088_RS114220, WP_000572887.1, 1154821.3.574_5_4.peg, SAG0088_RS115085, WP_001877125.1, SAG0088_RS119100, SAG0088_RS112340, SAG0088_RS114770, SAG0088_RS118740, SAG0088_RS117880, 1154821.3.1798_3.peg, SAG0088_RS119230, WP_000139163.1, QOR44_RS02635, SAG0088_RS117145, murD, SAG0088_RS117150, SAG0088_RS120350, murB, SAG0088_RS112565, SAG0088_RS117450, WP_000905327.1, SAG0088_RS115415